Pathway: Cobalamin transport and metabolism - Limnohabitans sp. YIMB22184
KEGG pathway liy04980
Organism: Limnohabitans sp. YIMB22184 (Prokaryotes > Bacteria > Betaproteobacteria > Limnohabitans)
Genes are placed on KEGG's reference pathway by orthology. The organism may not use every step.
Only part of this genome's gene assignments is listed here.
Class: Organismal Systems > Digestive system

[Interactions and regulation (reference wiring, genes placed by orthology)]
Cobamide coenzyme activates scpA.

[Genes]
scpA (ACHEXL_04245): methylmalonyl-CoA mutase [K01847; EC 5.4.99.2]
